Nitrogen metabolism in Streptomyces leeuwenhoekii
Subsystem of 1437453.6 (emmamglass/ProbioticsAndWomensHealth), a genome-scale metabolic model of Streptomyces leeuwenhoekii. It holds 4 reactions and 14 genes.
The model file names no subsystems; reactions are grouped by the subsystem or pathway that their identifiers have in BiGG, VMH, KEGG or MetaCyc, so a group may be only a fragment of its pathway.
Gene identifiers with a prefix, such as fsy:FsymDg_3316, appear to be sequence matches in KEGG and can belong to other species.

1. ATP:carbamate phosphotransferase (rxn01016_c), EC 2.7.2.2
   Carbamate + ATP <-> ADP + Carbamoylphosphate  (cytosol)
   Genes: fsy:FsymDg_3316 or kpul:GXN76_15165 or sle:sle_56250 or sle:sle_56260 or haxi:HAALTHF_04080n

2. ethylnitronate:oxygen 2-oxidoreductase (nitrite-forming) (rxn14250_c), EC 1.13.12.16
   Ethylnitronate + O2 + H+ + FMNH2 <-> H2O + FMN + Acetaldehyde + Nitrite  (cytosol)
   Genes: reh:H16_B0401 or reh:H16_B0364 or llg:44548918_01433 or sle:sle_46830 or cdb:CDBH8_1365

3. ammonium-hydroxide:NADP+ oxidoreductase (rxn14028_c), EC 1.7.1.4
   3 NADH + 4 H+ + Nitrite -> NH4OH + H2O + 3 NAD  (cytosol)
   Genes: sle:sle_47290 or sle:sle_47300 or mil:ML5_0561

4. reduced ferredoxin:dinitrogen oxidoreductase (ATP-hydrolysing) (rxn06874_c), EC 1.18.6.1
   N2 + 16 H2O + 16 ATP + 8 Reducedferredoxin <-> 16 ADP + 16 Phosphate + 2 NH3 + 6 H+ + 8 Oxidizedferredoxin + H2  (cytosol)
   Genes: mig:Metig_1207

Genes: sle:sle_47290, sle:sle_47300, mil:ML5_0561, fsy:FsymDg_3316, kpul:GXN76_15165, sle:sle_56250, sle:sle_56260, haxi:HAALTHF_04080n, reh:H16_B0401, reh:H16_B0364, llg:44548918_01433, sle:sle_46830, cdb:CDBH8_1365, mig:Metig_1207